Pyrimidine metabolism in Vibrio splendidus (strain LGP32)
Subsystem of Path2Models BMID000000140212, a genome-scale metabolic model of Vibrio splendidus (strain LGP32). It holds 79 reactions and 89 genes.
The model assigns no subsystems; reactions are grouped by the KEGG pathway of their KEGG reaction, so a group may be only a fragment of its pathway. Arrows are two-way because the pipeline did not curate directions.

1. ATP:UMP phosphotransferase, EC 2.7.4.14, 2.7.4.22, 2.7.4.25, 2.7.4.4
   UDP + ADP ⇌ ATP + UMP(2-)  (intracellular)
   Genes: VS_2351 or VS_2058 or MetaCyc_GH64_2024_MONOMER or MetaCyc_GH64_2310_MONOMER

2. UMP:diphosphate phospho-alpha-D-ribosyltransferase, EC 2.4.2.9
   uracil + 5-phosphoribosyl diphosphate ⇌ diphosphate(3-) + UMP(2-)  (intracellular)
   Genes: VS_2317 or MetaCyc_GH64_2277_MONOMER

3. Orotidine-5'-phosphate:diphosphate phospho-alpha-D-ribosyl-transferase, EC 2.4.2.10
   orotate + 5-phosphoribosyl diphosphate ⇌ diphosphate(3-) + orotidine 5'-phosphate(3-)  (intracellular)
   Genes: VS_0178 or MetaCyc_GH64_170_MONOMER

4. orotidine-5'-phosphate carboxy-lyase (UMP-forming), EC 4.1.1.23
   H(+) + orotidine 5'-phosphate(3-) ⇌ CO(2) + UMP(2-)  (intracellular)
   Genes: VS_2053 or MetaCyc_GH64_2019_MONOMER

5. ATP:uridine 5'-phosphotransferase, EC 2.7.1.48
   H(+) + ADP + UMP(2-) ⇌ uridine + ATP  (intracellular)
   Genes: VS_1011 or MetaCyc_GH64_981_MONOMER

6. UTP:uridine 5'-phosphotransferase, EC 2.7.1.48
   2 H(+) + UDP + UMP(2-) ⇌ UTP (3-) + uridine  (intracellular)
   Genes: VS_1011

7. GTP:uridine 5'-phosphotransferase, EC 2.7.1.48
   H(+) + uridine + GTP ⇌ H(+) + GDP(2-) + UMP(2-)  (intracellular)
   Genes: VS_1011 or MetaCyc_GH64_981_MONOMER

8. GTP:cytidine 5'-phosphotransferase, EC 2.7.1.-, 2.7.1.48
   H(+) + cytidine + GTP ⇌ H(+) + GDP(2-) + CMP  (intracellular)
   Genes: VS_1011

9. ITP:uridine 5'-phosphotransferase, EC 2.7.1.48
   2 H(+) + UMP(2-) + IDP ⇌ uridine + ITP(3-)  (intracellular)
   Genes: VS_1011

10. ITP:cytidine 5'-phosphotransferase, EC 2.7.1.48
   2 H(+) + CMP + IDP ⇌ cytidine + ITP(3-)  (intracellular)
   Genes: VS_1011

11. ATP:cytidine 5'-phosphotransferase, EC 2.7.1.-, 2.7.1.48, 2.7.1.76
   H(+) + CMP + ADP ⇌ ATP + cytidine  (intracellular)
   Genes: VS_1011

12. UTP:cytidine 5'-phosphotransferase, EC 2.7.1.48
   2 H(+) + UDP + CMP ⇌ UTP (3-) + cytidine  (intracellular)
   Genes: VS_1011

13. dATP:cytidine 5'-phosphotransferase, EC 2.7.1.48
   H(+) + CMP + dADP ⇌ dATP + cytidine  (intracellular)
   Genes: VS_1011

14. dGTP:cytidine 5'-phosphotransferase, EC 2.7.1.48
   2 H(+) + CMP + dGDP ⇌ cytidine + dGTP(3-)  (intracellular)
   Genes: VS_1011

15. dTTP:cytidine 5'-phosphotransferase, EC 2.7.1.48
   2 H(+) + dTDP + CMP ⇌ cytidine + dTTP(3-)  (intracellular)
   Genes: VS_1011

16. dCTP:cytidine 5'-phosphotransferase, EC 2.7.1.48
   2 H(+) + CMP + dCDP ⇌ cytidine + dCTP(3-)  (intracellular)
   Genes: VS_1011

17. dUTP:cytidine 5'-phosphotransferase, EC 2.7.1.48
   2 H(+) + CMP + dUDP ⇌ cytidine + dUTP(3-)  (intracellular)
   Genes: VS_1011

18. Cytidine-5'-monophosphate phosphohydrolase, EC 3.1.3.1, 3.1.3.2, 3.1.3.5
   H2O + CMP ⇌ cytidine + phosphate  (intracellular)
   Genes: VS_0757 or VS_2195 or VS_2602 or VS_II0782

19. Cytidine aminohydrolase, EC 3.5.4.5
   H(+) + H2O + cytidine ⇌ NH4(+) + uridine  (intracellular)
   Genes: VS_1716 or MetaCyc_GH64_1685_MONOMER

20. UTP:ammonia ligase (ADP-forming), EC 6.3.4.2
   2 H(+) + CTP(3-) + ADP + phosphate ⇌ UTP (3-) + NH4(+) + ATP  (intracellular)
   Genes: VS_2609

21. Cytosine aminohydrolase, EC 3.5.4.1
   H(+) + H2O + cytosine ⇌ NH4(+) + uracil  (intracellular)
   Genes: VS_II0327 or MetaCyc_GH64_3411_MONOMER

22. dCMP aminohydrolase, EC 3.5.4.12, 3.5.4.14
   H(+) + H2O + dCMP(2-) ⇌ NH4(+) + dUMP  (intracellular)
   Genes: VS_II1145 or MetaCyc_GH64_4223_MONOMER

23. ATP:dUMP phosphotransferase, EC 2.7.4.14, 2.7.4.22, 2.7.4.25, 2.7.4.4, 2.7.4.9, 2.7.4.-
   dUDP + ADP ⇌ dUMP + ATP  (intracellular)
   Genes: VS_1029

24. ATP:deoxyuridine 5'-phosphotransferase, EC 2.7.1.21, 2.7.1.76
   H(+) + dUMP + ADP ⇌ ATP + 2'-deoxyuridine  (intracellular)
   Genes: VS_2013 or MetaCyc_GH64_1979_MONOMER

25. Deoxycytidine aminohydrolase, EC 3.5.4.14, 3.5.4.5
   H(+) + H2O + 2'-deoxycytidine ⇌ NH4(+) + 2'-deoxyuridine  (intracellular)
   Genes: VS_1716

26. deoxyuridine:orthophosphate 2-deoxy-D-ribosyltransferase, EC 2.4.2.1, 2.4.2.2, 2.4.2.23, 2.4.2.4
   2'-deoxyuridine + phosphate ⇌ uracil + 2-deoxy-alpha-D-ribose 1-phosphate(2-)  (intracellular)
   Genes: VS_2460 or VS_II0197 or VS_2462

27. thymidine:phosphate deoxy-alpha-D-ribosyltransferase, EC 2.4.2.2, 2.4.2.4
   thymidine + phosphate ⇌ thymine + 2-deoxy-alpha-D-ribose 1-phosphate(2-)  (intracellular)
   Genes: VS_2462 or MetaCyc_GH64_2421_MONOMER

28. 5-Methylcytosine aminohydrolase, EC 3.5.4.1
   H(+) + H2O + 5-methylcytosine ⇌ NH4(+) + thymine  (intracellular)
   Genes: VS_II0327

29. dCTP aminohydrolase, EC 3.5.4.13, 3.5.4.14
   H(+) + H2O + dCTP(3-) ⇌ NH4(+) + dUTP(3-)  (intracellular)

30. dUTP:uridine 5'-phosphotransferase, EC 2.7.1.48
   2 H(+) + dUDP + UMP(2-) ⇌ uridine + dUTP(3-)  (intracellular)
   Genes: VS_1011

31. 2'-Deoxyuridine 5'-triphosphate:oxydized-thioredoxin 2'-oxidoreductase, EC 1.17.4.2
   thioredoxin disulfide + H2O + dUTP(3-) ⇌ UTP (3-) + thioredoxin  (intracellular)
   Genes: VS_II0710 or VS_II0711

32. 2'-Deoxyuridine 5'-diphosphate:oxidized-thioredoxin 2'-oxidoreductase, EC 1.17.4.1
   thioredoxin + UDP ⇌ thioredoxin disulfide + H2O + dUDP  (intracellular)
   Genes: VS_1897 or VS_1898 or VS_1939 or VS_1940 or MetaCyc_GH64_1864_MONOMER or MetaCyc_GH64_1865_MONOMER

33. ATP:dUDP phosphotransferase, EC 2.7.4.6
   H(+) + ATP + dUDP ⇌ dUTP(3-) + ADP  (intracellular)
   Genes: VS_0615 or MetaCyc_GH64_589_MONOMER

34. dUTP nucleotidohydrolase, EC 3.6.1.19, 3.6.1.23
   H2O + dUTP(3-) ⇌ H(+) + diphosphate(3-) + dUMP  (intracellular)
   Genes: VS_2688

35. 5,10-Methylenetetrahydrofolate:dUMP C-methyltransferase, EC 2.1.1.45
   (6R)-5,10-methylenetetrahydrofolate + dUMP ⇌ dTMP + dihydrofolate(2-)  (intracellular)
   Genes: VS_0527 or MetaCyc_GH64_508_MONOMER

36. ATP:dTMP phosphotransferase, EC 2.7.4.12, 2.7.4.9
   dTDP + ADP ⇌ dTMP + ATP  (intracellular)
   Genes: VS_1029 or MetaCyc_GH64_999_MONOMER

37. Thymidylate 5'-phosphohydrolase, EC 3.1.3.35, 3.1.3.5
   H2O + dTMP ⇌ thymidine + phosphate  (intracellular)
   Genes: VS_0757 or VS_2195 or VS_2602 or VS_II0782

38. ATP:thymidine 5'-phosphotransferase, EC 2.7.1.21
   H(+) + dTMP + ADP ⇌ ATP + thymidine  (intracellular)
   Genes: VS_2013 or MetaCyc_GH64_1979_MONOMER

39. UTP:RNA uridylyltransferase, EC 2.7.7.48, 2.7.7.52, 2.7.7.6
   diphosphate(3-) + A 3'-phosphopolynucleotide ⇌ UTP (3-) + A 3'-phosphopolynucleotide  (intracellular)
   Genes: VS_0160 or VS_2807 or VS_2962 or VS_2963

40. polyribonucleotide:phosphate uridylyltransferase, EC 2.7.7.8
   UDP + A 3'-phosphopolynucleotide ⇌ A 3'-phosphopolynucleotide + phosphate  (intracellular)
   Genes: VS_2478

41. CTP:RNA cytidylyltransferase (DNA-directed), EC 2.7.7.48, 2.7.7.6
   A 3'-phosphopolynucleotide + CTP(3-) ⇌ diphosphate(3-) + A 3'-phosphopolynucleotide  (intracellular)
   Genes: VS_0160 or VS_2807 or VS_2962 or VS_2963

42. polyribonucleotide:phosphate cytidylyltransferase, EC 2.7.7.8
   CDP + A 3'-phosphopolynucleotide ⇌ A 3'-phosphopolynucleotide + phosphate  (intracellular)
   Genes: VS_2478

43. Deoxycytidine triphosphate:DNA deoxynucleotidyltransferase (DNA-directed), EC 2.7.7.7
   diphosphate(3-) + DNA ⇌ dCTP(3-) + DNA  (intracellular)
   Genes: VS_0011 or VS_0108 or VS_0716 or VS_0915 or VS_1030 or VS_1253 or VS_1822 or VS_2324 or VS_2337 or VS_2469 or VS_2731 or VS_2941 or VS_II1160

44. dCTP:uridine 5'-phosphotransferase, EC 2.7.1.48
   2 H(+) + dCDP + UMP(2-) ⇌ uridine + dCTP(3-)  (intracellular)
   Genes: VS_1011

45. 2'-Deoxyuridine 5'-triphosphate:oxydized-thioredoxin 2'-oxidoreductase, EC 1.17.4.2
   thioredoxin + CTP(3-) ⇌ thioredoxin disulfide + H2O + dCTP(3-)  (intracellular)
   Genes: VS_II0710 or VS_II0711

46. ATP:dCDP phosphotransferase, EC 2.7.4.6
   H(+) + ATP + dCDP ⇌ dCTP(3-) + ADP  (intracellular)
   Genes: VS_0615 or MetaCyc_GH64_589_MONOMER

47. NADPH:oxidized-thioredoxin oxidoreductase, EC 1.6.4.5, 1.8.1.9
   H(+) + thioredoxin disulfide + NADPH ⇌ thioredoxin + NADP(+)  (intracellular)
   Genes: VS_1186 or MetaCyc_GH64_1156_MONOMER

48. 2'-Deoxycytidine diphosphate:oxidized-thioredoxin 2'-oxidoreductase, EC 1.17.4.1
   thioredoxin + CDP ⇌ thioredoxin disulfide + H2O + dCDP  (intracellular)
   Genes: VS_1897 or VS_1898 or VS_1939 or VS_1940 or MetaCyc_GH64_1864_MONOMER or MetaCyc_GH64_1865_MONOMER or MetaCyc_GH64_1906_MONOMER or MetaCyc_GH64_1907_MONOMER

49. ATP:dCMP phosphotransferase, EC 2.7.4.14, 2.7.4.25, 2.7.4.-
   dCDP + ADP ⇌ dCMP(2-) + ATP  (intracellular)
   Genes: VS_2058 or MetaCyc_GH64_2024_MONOMER

50. 2'-Deoxycytidine 5'-monophosphate phosphohydrolase, EC 3.1.3.-, 3.1.3.5
   H2O + dCMP(2-) ⇌ 2'-deoxycytidine + phosphate  (intracellular)
   Genes: VS_0757 or VS_2195 or VS_2602 or VS_II0782

51. dCDP nucleotidohydrolase, EC 3.6.1.12, 3.6.1.15, 3.6.1.19, 3.6.1.6, 3.6.1.9
   H2O + dCDP ⇌ H(+) + dCMP(2-) + phosphate  (intracellular)
   Genes: VS_2058

52. dATP:uridine 5'-phosphotransferase, EC 2.7.1.48
   H(+) + dADP + UMP(2-) ⇌ dATP + uridine  (intracellular)
   Genes: VS_1011

53. dGTP:uridine 5'-phosphotransferase, EC 2.7.1.48
   2 H(+) + dGDP + UMP(2-) ⇌ uridine + dGTP(3-)  (intracellular)
   Genes: VS_1011

54. dTTP:uridine 5'-phosphotransferase, EC 2.7.1.48
   2 H(+) + dTDP + UMP(2-) ⇌ uridine + dTTP(3-)  (intracellular)
   Genes: VS_1011

55. deoxythymidine triphosphate:DNA deoxynucleotidyltransferase (DNA-directed), EC 2.7.7.7
   diphosphate(3-) + DNA ⇌ dTTP(3-) + DNA  (intracellular)
   Genes: VS_0011 or VS_0108 or VS_0716 or VS_0915 or VS_1030 or VS_1253 or VS_1822 or VS_2324 or VS_2337 or VS_2469 or VS_2731 or VS_2941 or VS_II1160

56. ATP:dTDP phosphotransferase, EC 2.7.4.6
   H(+) + dTDP + ATP ⇌ dTTP(3-) + ADP  (intracellular)
   Genes: VS_0615 or MetaCyc_GH64_589_MONOMER

57. Uridine 5'-monophosphate phosphohydrolase, EC 3.1.3.1, 3.1.3.2, 3.1.3.25, 3.1.3.31, 3.1.3.5, 3.1.4.16
   H2O + UMP(2-) ⇌ uridine + phosphate  (intracellular)
   Genes: VS_0757 or VS_2195 or VS_2602 or VS_II0782

58. Uridine:phosphate alpha-D-ribosyltransferase, EC 2.4.2.2, 2.4.2.3
   uridine + phosphate ⇌ uracil + alpha-D-ribose 1-phosphate(2-)  (intracellular)
   Genes: VS_2082 or MetaCyc_GH64_2048_MONOMER

59. uracil hydro-lyase (adding D-ribose 5-phosphate;pseudouridine-5'-phosphate-forming), EC 3.2.-.-, 4.2.1.70
   H2O + pseudouridine 5'-phosphate(2-) ⇌ uracil + D-ribose 5-phosphate  (intracellular)
   Genes: MetaCyc_GH64_3636_MONOMER or MetaCyc_GH64_333_MONOMER

60. Uridine triphosphate pyrophosphohydrolase, EC 3.1.3.31, 3.1.4.1, 3.6.1.19, 3.6.1.23, 3.6.1.8, 3.6.1.9
   H(+) + diphosphate(3-) + UMP(2-) ⇌ UTP (3-) + H2O  (intracellular)
   Genes: VS_2610 or VS_2688

61. ATP:UDP phosphotransferase, EC 2.7.4.6
   H(+) + UDP + ATP ⇌ UTP (3-) + ADP  (intracellular)
   Genes: VS_0615 or MetaCyc_GH64_589_MONOMER

62. UTP:L-glutamine amido-ligase (ADP-forming), EC 6.3.4.2
   2 H(+) + CTP(3-) + ADP + L-glutamate + phosphate ⇌ UTP (3-) + H2O + ATP + L-glutamine zwitterion  (intracellular)
   Genes: VS_2609 or MetaCyc_GH64_2567_MONOMER

63. hydrogen-carbonate:L-glutamine amido-ligase (ADP-forming, carbamate-phosphorylating), EC 6.3.5.5
   H2O + 2 ATP + L-glutamine zwitterion + bicarbonate ⇌ 2 H(+) + carbamoyl phosphate(2-) + 2 ADP + L-glutamate + phosphate  (intracellular)
   Genes: VS_0461 or VS_0462 or MetaCyc_GH64_443_MONOMER or MetaCyc_GH64_444_MONOMER

64. carbamoyl-phosphate:L-aspartate carbamoyltransferase, EC 2.1.3.2
   H(+) + N-carbamoyl-L-aspartate(2-) + phosphate ⇌ carbamoyl phosphate(2-) + L-aspartate(1-)  (intracellular)
   Genes: VS_2740 or VS_2741 or VS_2927 or VS_2928 or MetaCyc_GH64_2690_MONOMER or MetaCyc_GH64_2691_MONOMER or MetaCyc_GH64_2874_MONOMER or MetaCyc_GH64_2875_MONOMER

65. UTP phosphohydrolase, EC 3.1.3.31, 3.1.3.8, 3.6.1.15, 3.6.1.28, 3.6.1.3, 3.6.1.39, 3.6.1.5, 3.6.1.6, 3.6.1.9, 3.6.3.44, 3.6.4.1, 3.6.4.12, 3.6.4.13, 3.6.4.2, 3.6.4.8, 3.6.4.9
   H(+) + H(+) + UDP + phosphate ⇌ UTP (3-) + H2O  (intracellular)

66. CTP diphosphohydrolase (diphosphate-forming), EC 3.6.1.-, 3.6.1.19, 3.6.1.8
   H2O + CTP(3-) ⇌ H(+) + diphosphate(3-) + CMP  (intracellular)
   Genes: VS_2610

67. UDP-glucose glucophosphohydrolase, EC 3.6.1.45, 3.6.1.8, 3.6.1.9
   H2O + UDP-D-glucose(2-) ⇌ 2 H(+) + UMP(2-) + alpha-D-glucose 1-phosphate(2-)  (intracellular)
   Genes: VS_2610

68. UDP phosphohydrolase, EC 3.1.3.31, 3.6.1.15, 3.6.1.22, 3.6.1.42, 3.6.1.5, 3.6.1.6, 3.6.1.9, 3.6.4.9
   UDP + H2O ⇌ H(+) + UMP(2-) + phosphate  (intracellular)

69. (S)-dihydroorotate:fumarate oxidoreductase, EC 1.3.98.1
   orotate + succinate(2-) ⇌ (S)-dihydroorotate + fumarate(2-)  (intracellular)
   Genes: VS_1422 or MetaCyc_GH64_1392_MONOMER

70. (S)-dihydroorotate amidohydrolase, EC 3.5.2.3
   H2O + (S)-dihydroorotate ⇌ H(+) + N-carbamoyl-L-aspartate(2-)  (intracellular)
   Genes: VS_II0272 or MetaCyc_GH64_3356_MONOMER

71. (S)-dihydroorotate:quinone oxidoreductase, EC 1.3.5.2
   orotate + a quinol ⇌ a quinone + (S)-dihydroorotate  (intracellular)
   Genes: VS_1422

72. (S)-dihydroorotate:NAD+ oxidoreductase, EC 1.3.1.14, 1.3.3.2, 1.3.99.11
   H(+) + NADH(2-) + orotate ⇌ (S)-dihydroorotate + NAD(+)  (intracellular)
   Genes: VS_1422 or MetaCyc_GH64_1392_MONOMER

73. 2',3'-Cyclic UMP 3'-nucleotidohydrolase, EC 3.1.4.16
   H2O + 2',3'-cyclic UMP ⇌ H(+) + 3'-UMP  (intracellular)
   Genes: VS_2790

74. 2',3'-Cyclic CMP 3'-nucleotidohydrolase, EC 3.1.4.16
   H2O + 2',3'-cyclic CMP ⇌ H(+) + 3'-CMP  (intracellular)
   Genes: VS_2790

75. ATP:pseudouridine 5'-phosphotransferase, EC 2.7.1.83
   H(+) + pseudouridine 5'-phosphate(2-) + ADP ⇌ ATP + pseudouridine  (intracellular)

76. ATP:CDP phosphotransferase, EC 2.7.4.3, 2.7.4.6
   H(+) + CDP + ATP ⇌ CTP(3-) + ADP  (intracellular)
   Genes: VS_0615 or MetaCyc_GH64_589_MONOMER

77. CTP phosphohydrolase, EC 3.1.3.2, 3.1.3.8, 3.1.4.16, 3.1.4.37, 3.6.1.15, 3.6.1.28, 3.6.1.3, 3.6.1.5, 3.6.1.6, 3.6.1.9, 3.6.3.44, 3.6.4.1, 3.6.4.12, 3.6.4.13, 3.6.4.2, 3.6.4.8, 3.6.4.9
   H2O + CTP(3-) ⇌ H(+) + CDP + phosphate  (intracellular)

78. ATP:CMP phosphotransferase, EC 2.7.4.14, 2.7.4.25, 2.7.4.3
   CDP + ADP ⇌ ATP + CMP  (intracellular)
   Genes: VS_2058 or MetaCyc_GH64_2024_MONOMER

79. CDP phosphohydrolase, EC 3.1.3.2, 3.1.3.31, 3.1.4.16, 3.1.4.37, 3.6.1.15, 3.6.1.5, 3.6.1.6, 3.6.1.9, 3.6.4.9
   H2O + CDP ⇌ H(+) + CMP + phosphate  (intracellular)

Genes: VS_1897, VS_1898, VS_1939, VS_1940, MetaCyc_GH64_1864_MONOMER, MetaCyc_GH64_1865_MONOMER, VS_2351, VS_2058, MetaCyc_GH64_2024_MONOMER, MetaCyc_GH64_2310_MONOMER, VS_0461, VS_0462, MetaCyc_GH64_443_MONOMER, MetaCyc_GH64_444_MONOMER, VS_2740, VS_2741, VS_2927, VS_2928, MetaCyc_GH64_2690_MONOMER, MetaCyc_GH64_2691_MONOMER, MetaCyc_GH64_2874_MONOMER, MetaCyc_GH64_2875_MONOMER, VS_II0272, MetaCyc_GH64_3356_MONOMER, VS_1422, MetaCyc_GH64_1392_MONOMER, VS_0178, MetaCyc_GH64_170_MONOMER, VS_2478, VS_0160, VS_2807, VS_2962, VS_2963, VS_0615, MetaCyc_GH64_589_MONOMER, VS_2609, MetaCyc_GH64_2567_MONOMER, VS_2317, MetaCyc_GH64_2277_MONOMER, VS_1011, MetaCyc_GH64_981_MONOMER, VS_0757, VS_2195, VS_2602, VS_II0782, VS_2082, MetaCyc_GH64_2048_MONOMER, VS_1716, MetaCyc_GH64_1685_MONOMER, VS_II0327, MetaCyc_GH64_3411_MONOMER, VS_1186, MetaCyc_GH64_1156_MONOMER, VS_II0710, VS_II0711, MetaCyc_GH64_1906_MONOMER, MetaCyc_GH64_1907_MONOMER, VS_0011, VS_0108, VS_0716, VS_0915, VS_1030, VS_1253, VS_1822, VS_2324, VS_2337, VS_2469, VS_2731, VS_2941, VS_II1160, VS_II1145, MetaCyc_GH64_4223_MONOMER, VS_1029, VS_2013, MetaCyc_GH64_1979_MONOMER, VS_2460, VS_II0197, VS_2462, VS_0527, MetaCyc_GH64_508_MONOMER, MetaCyc_GH64_999_MONOMER, MetaCyc_GH64_2421_MONOMER, VS_2053, MetaCyc_GH64_2019_MONOMER, VS_2610, VS_2688, VS_2790, MetaCyc_GH64_3636_MONOMER, MetaCyc_GH64_333_MONOMER